1496.3132.PATRIC.KEGGprot.bhi (csbl/cdifficile_diet_interactions): Transport
Organism: an organism or community that the file does not name
41 reactions.
The model file names no subsystems; reactions are grouped by the subsystem or pathway that their identifiers have in BiGG, VMH, KEGG or MetaCyc, so a group may be only a fragment of its pathway.

reaction | equation | compartment | EC | gene rule | PMID
rxn08737_c: Hypoxanthine transport via diffusion (extracellular to periplasm) | HYXN [extracellular] <=> HYXN [cytosol] | several | - | - | -
rxn05245_c: Trans-Rxnbwi-115362.Ce.Maizeexp.Val_Val | L-Valine [extracellular] <=> L-Valine [cytosol] | several | - | - | -
rxn44825_c: Cotransport of L-histidine and H+ | 2 H+ [extracellular] + 2 L-Histidine [extracellular] <=> 2 H+ [cytosol] + 2 L-Histidine [cytosol] | several | - | - | -
rxn08233_c: Chloride/Proton Antiport | 2 Cl- [extracellular] + H+ [extracellular] <=> H+ [cytosol] + 2 Cl- [cytosol] | several | - | - | -
rxn10604_c: sulfate transport exchange via proton symport | Sulfite [extracellular] + H+ [extracellular] <=> H+ [cytosol] + Sulfite [cytosol] | several | - | - | -
rxn30531_c: Trithionate Reductase | Trithionate [extracellular] + Menaquinol 8 [extracellular] <=> Menaquinone 8 [cytosol] + Sulfite [cytosol] + H2S2O3 [cytosol] | several | - | - | -
rxn08155_c: L-arginine transport via diffusion (extracellular to periplasm) | L-Arginine [extracellular] <=> L-Arginine [cytosol] | several | - | - | -
rxn27379_c: sodium independent glutamine/arginine exchange | L-Arginine [extracellular] + L-Glutamine [extracellular] <=> L-Arginine [cytosol] + L-Glutamine [cytosol] | several | - | - | -
rxn26298_c: RXN0-5267.cp | 4 H+ [extracellular] <=> 4 H+ [cytosol] | several | - | - | -
rxn12575_c: D-Glucose 6-phosphate transport via proton symport | D-glucose-6-phosphate [extracellular] + H+ [extracellular] <=> H+ [cytosol] + D-glucose-6-phosphate [cytosol] | several | - | - | -
rxn08569_c: Glucose-6-phosphate transport via phosphate antiport (periplasm) | 2 Phosphate [extracellular] + D-glucose-6-phosphate [extracellular] <=> 2 Phosphate [cytosol] + D-glucose-6-phosphate [cytosol] | several | - | - | -
rxn08186_c: calcium (Ca+2) transport via diffusion (extracellular to periplasm) | Ca2+ [extracellular] <=> Ca2+ [cytosol] | several | - | - | -
rxn10834_c: Trans-Rxnbwi-115362.Ce.Maizeexp.Lys_Lys | L-Lysine [extracellular] <=> L-Lysine [cytosol] | several | - | - | -
rxn32502_c: - | L-Glutamate [extracellular] + L-Proline [extracellular] <=> L-Glutamate [cytosol] + L-Proline [cytosol] | several | - | - | -
rxn13231_c: Aspartate-glutamate transporter | L-Glutamate [extracellular] + L-Aspartate [extracellular] <=> L-Glutamate [cytosol] + L-Aspartate [cytosol] | several | - | - | -
rxn08947_c: manganese transport in via permease (no H+) | Mn2+ [extracellular] <=> Mn2+ [cytosol] | several | - | - | -
rxn05224_c: Riboflavin permease | Riboflavin [extracellular] <=> Riboflavin [cytosol] | several | - | - | -
rxn05222_c: tryptophan uptake | L-Tryptophan [extracellular] <=> L-Tryptophan [cytosol] | several | - | - | -
rxn29888_c: Folate Transport (Plasma Membrane) | Folate [extracellular] <=> Folate [cytosol] | several | - | - | -
rxn09339_c: L-tyrosine transport via diffusion (extracellular to periplasm) | L-Tyrosine [extracellular] <=> L-Tyrosine [cytosol] | several | - | - | -
rxn29122_c: TRANS-RXN0-240.cp | BIOT [extracellular] <=> BIOT [cytosol] | several | - | - | -
rxn05616_c: magnesium transport in/out via permease (no H+) | Mg [extracellular] <=> Mg [cytosol] | several | 1.A.35.-.- | - | -
COG3601_c: Pyridoxine active transporter | H2O [cytosol] + ATP [cytosol] + Pyridoxol [extracellular] => ADP [cytosol] + Phosphate [cytosol] + H+ [cytosol] + Pyridoxol [cytosol] | several | - | - | -
rxn08747_c: L-isoleucine transport via diffusion (extracellular to periplasm) | L-Isoleucine [extracellular] <=> L-Isoleucine [cytosol] | several | - | - | -
rxn08241_c: cobalt (Co+2) transport via diffusion (extracellular to periplasm) | Co2+ [extracellular] <=> Co2+ [cytosol] | several | - | - | -
rxn46214_c: Cotransport of L-leucine and H+ | 2 H+ [extracellular] + 2 L-Leucine [extracellular] <=> 2 H+ [cytosol] + 2 L-Leucine [cytosol] | several | - | - | -
rxn09275_c: sucrose transport transport via diffusion (extracellular to periplasm) | Sucrose [extracellular] <=> Sucrose [cytosol] | several | - | - | -
rxn47471_c: Cotransport of L-methionine and H+ | 2 L-Methionine [extracellular] + 2 H+ [extracellular] <=> 2 L-Methionine [cytosol] + 2 H+ [cytosol] | several | - | - | -
rxn10867_c: Nicotinamide Transport | Nicotinamide [extracellular] <=> Nicotinamide [cytosol] | several | - | - | -
rxn08982_c: sodium proton antiporter (H:NA is 1.5) (periplasm) | 3 H+ [extracellular] + 2 Na+ [extracellular] <=> 3 H+ [cytosol] + 2 Na+ [cytosol] | several | - | - | -
rxn05655_c: sucrose transport via PEP:Pyr PTS | Sucrose [extracellular] + Phosphoenolpyruvate [cytosol] <=> Pyruvate [cytosol] + 6-Phosphosucrose [cytosol] | several | - | - | -
rxn30503_c: Nitrite reductase (Menaquinol-8) | H+ [extracellular] + Nitrite [extracellular] + 3 Menaquinol 8 [extracellular] => 2 H2O [cytosol] + NH3 [cytosol] + 3 Menaquinone 8 [cytosol] | several | - | - | -
rxn08267_c: cytosine transport via diffusion (extracellular to periplasm) | Cytosine [extracellular] <=> Cytosine [cytosol] | several | - | - | -
rxn40745_c: Cotransport of L-phenylalanine and H+ | 2 L-Phenylalanine [extracellular] + 2 H+ [extracellular] <=> 2 L-Phenylalanine [cytosol] + 2 H+ [cytosol] | several | - | - | -
rxn47859_c: Cotransport of L-alanine and H+ | 2 L-Alanine [extracellular] + 2 H+ [extracellular] <=> 2 L-Alanine [cytosol] + 2 H+ [cytosol] | several | - | - | -
rxn42058_c: Cotransport of L-glycine and H+ | 2 Glycine [extracellular] + 2 H+ [extracellular] <=> 2 Glycine [cytosol] + 2 H+ [cytosol] | several | - | - | -
rxn05226_c: D-Glucose Transport Via Pep:Pyr Pts | D-Glucose [extracellular] + Phosphoenolpyruvate [cytosol] => Pyruvate [cytosol] + D-glucose-6-phosphate [cytosol] | several | - | - | -
rxn47074_c: Cotransport of L-cysteine and H+ | 2 H+ [extracellular] + 2 L-Cysteine [extracellular] <=> 2 H+ [cytosol] + 2 L-Cysteine [cytosol] | several | - | - | -
rxn09306_c: L-threonine  via sodium symport (periplasm) | L-Threonine [extracellular] + Na+ [extracellular] <=> L-Threonine [cytosol] + Na+ [cytosol] | several | - | - | -
rxn42988_c: Cotransport of L-serine and H+ | 2 L-Serine [extracellular] + 2 H+ [extracellular] <=> 2 L-Serine [cytosol] + 2 H+ [cytosol] | several | - | - | -
rxn05508_c: Trans-Rxnbwi-115637.Ce.Maizeexp.Asn_Asn | H+ [extracellular] + L-Asparagine [extracellular] <=> H+ [cytosol] + L-Asparagine [cytosol] | several | - | - | -